Pathway: Carbon fixation pathways in prokaryotes - Streptococcus pyogenes A20 (serotype M1)
KEGG pathway spya00720
Organism: Streptococcus pyogenes A20 (serotype M1) (Prokaryotes > Bacteria > Bacilli > Streptococcus)
Derived from the reference map by orthology, which does not show that the pathway is active here.
Class: Metabolism > Energy metabolism

[Phosphate acetyltransferase-acetate kinase pathway, acetyl-CoA => acetate (module M00579, complete in this genome)]
1. Acetyl-CoA <=> Acetyl phosphate. Acetyl-CoA + Orthophosphate <=> CoA + Acetyl phosphate (R00230, EC 2.3.1.8). Catalysed by phosphate acetyltransferase: pta (A20_0889).
2. Acetyl phosphate <=> Acetate. ATP + Acetate <=> ADP + Acetyl phosphate (R00315, EC 2.7.2.1). Catalysed by acetate kinase: ackA (A20_0141).

[Further reactions]
* Acetyl-CoA => Malonyl-CoA. ATP + Acetyl-CoA + HCO3- <=> ADP + Orthophosphate + Malonyl-CoA (R00742, EC 6.4.1.2). Catalysed by acetyl-CoA carboxylase, biotin carboxylase subunit: accC (A20_1535c); acetyl-CoA carboxylase carboxyl transferase subunit alpha: accA (A20_1533c); acetyl-CoA carboxylase carboxyl transferase subunit beta: accD (A20_1534c); acetyl-CoA carboxylase biotin carboxyl carrier protein: accB (A20_1537c).
* Acetoacetyl-CoA => Acetyl-CoA. 2 Acetyl-CoA <=> CoA + Acetoacetyl-CoA (R00238, EC 2.3.1.9). Catalysed by acetyl-CoA C-acetyltransferase: thlA (A20_0168), fadA (A20_0477), thlA (A20_1387).
* Phosphoenolpyruvate => Oxaloacetate. Orthophosphate + Oxaloacetate <=> H2O + Phosphoenolpyruvate + CO2 (R00345, EC 4.1.1.31). Catalysed by phosphoenolpyruvate carboxylase: ppc (A20_0547).
* Formate + Tetrahydrofolate => 10-Formyltetrahydrofolate. Tetrahydrofolate + Formate + ATP <=> ADP + Orthophosphate + 10-Formyltetrahydrofolate (R00943, EC 6.3.4.3). Catalysed by formate--tetrahydrofolate ligase: fhs1 (A20_0963c), fhs (A20_1817).
* 10-Formyltetrahydrofolate => 5,10-Methenyltetrahydrofolate. 5,10-Methenyltetrahydrofolate + H2O <=> 10-Formyltetrahydrofolate + H+ (R01655, EC 3.5.4.9). Catalysed by methylenetetrahydrofolate dehydrogenase (NADP+) / methenyltetrahydrofolate cyclohydrolase: folD (A20_1268c); methenyltetrahydrofolate cyclohydrolase: fchA (A20_1816).
* 5,10-Methenyltetrahydrofolate => 5,10-Methylenetetrahydrofolate. 5,10-Methylenetetrahydrofolate + NADP+ <=> 5,10-Methenyltetrahydrofolate + NADPH (R01220, EC 1.5.1.5). Catalysed by methylenetetrahydrofolate dehydrogenase (NADP+) / methenyltetrahydrofolate cyclohydrolase: folD.

[Modules complete in this genome]
* Phosphate acetyltransferase-acetate kinase pathway, acetyl-CoA => acetate (M00579)
